1267754.3 (emmamglass/Bacterial_Pathogens_GENRE_Database): Phenylalanine, tyrosine and tryptophan biosynthesis
Organism: Corynebacterium urealyticum DSM 7111
17 reactions and 19 genes.
The model file names no subsystems; reactions are grouped by the subsystem or pathway that their identifiers have in BiGG, VMH, KEGG or MetaCyc, so a group may be only a fragment of its pathway.
Identifiers like rtg:NCTC13098_01601 are KEGG genes, often of other species, which seem to stand in for this genome's matching genes.

reaction | equation | compartment | EC | gene rule | PMID
rxn19253_c: L-Arogenate hydro-lyase (decarboxylating) | Pretyrosine + H+ → H2O + CO2 + L-Phenylalanine | cytosol | 4.2.1.51, 4.2.1.91 | rtg:NCTC13098_01601 or cun:Cul210932_2191 or cur:cu0134 or mmes:MMSR116_04655 | -
rxn38069_c: Dahpsyn-Rxn.N | H2O + Phosphoenolpyruvate + D-Erythrose4-phosphate → Phosphate + DAHP | cytosol | 2.5.1.54, 4.1.2.15 | cur:cu1224 | -
rxn32559_c: 3-Dehydroquinate-Synthase-Rxn.D | DAHP → 5-Dehydroquinate + Phosphate | cytosol | 4.2.3.4 | cua:CU7111_0944 | -
rxn30580_c: 3-DEHYDROQUINATE-DEHYDRATASE-RXN | 5-Dehydroquinate ⇌ H2O + 3-Dehydroshikimate | cytosol | 4.2.1.10 | cua:CU7111_0945 | -
rxn27110_c: Shikimate 5-Dehydrogenase | NADP + Shikimate ⇌ 3-Dehydroshikimate + NADPH + H+ | cytosol | 1.1.1.25, 1.1.1.282 | cur:cu0955 | -
rxn38710_c: ATP:shikimate 3-phosphotransferase | Shikimate + ATP ⇌ ADP + H+ + 3-phosphoshikimate | cytosol | 2.7.1.71 | cua:CU7111_0943 | -
rxn33166_c: 3-Phosphoshikimate 1-Carboxyvinyltransferase | Phosphoenolpyruvate + 3-phosphoshikimate → 5-O--1-Carboxyvinyl-3-phosphoshikimate + Phosphate | cytosol | 2.5.1.19 | cua:CU7111_0483 | -
rxn32460_c: Chorismate Synthase | 5-O--1-Carboxyvinyl-3-phosphoshikimate → Phosphate + Chorismate | cytosol | 4.2.3.5 | cur:cu0958 | -
rxn33299_c: Chorismate Mutase | Chorismate → Prephenate | cytosol | 5.4.99.5 | cur:cu0528 | -
rxn33346_c: Prephenate Dehydratase | Prephenate + H+ → Phenylpyruvate + H2O + CO2 | cytosol | 4.2.1.51, 4.2.1.91 | rtg:NCTC13098_01601 or cun:Cul210932_2191 or cur:cu0134 or mmes:MMSR116_04655 | -
rxn33078_c: Prephenate Dehydrogenase | NAD + Prephenate → NADH + CO2 + p-hydroxyphenylpyruvate | cytosol | 1.3.1.12 | cur:cu1935 | -
rxn38043_c: ANS | L-Glutamine + Chorismate → Pyruvate + L-Glutamate + H+ + Anthranilate | cytosol | 4.1.3.27 | cur:cu1167 | -
rxn38274_c: ANPRT | Anthranilate + PRPP → N-5-phosphoribosyl-anthranilate + PPi + H+ | cytosol | 2.4.2.18 | daa:AKL17_1428 or cua:CU7111_1219 | -
rxn32242_c: Chorismate Pyruvate-Lyase (Amino-Accepting; Anthranilate-Forming) | NH3 + Chorismate → H2O + Pyruvate + H+ + Anthranilate | cytosol | 4.1.3.27 | cur:cu1167 | -
rxn33706_c: 1-(2-Carboxyphenylamino)-1-deoxy-D-ribulose-5-phosphate | 1-(2-carboxyphenylamino)-1-deoxyribulose 5-phosphate + H+ → H2O + CO2 + Indoleglycerol phosphate | cytosol | 4.1.1.48 | cur:cu1165 | -
rxn33281_c: (1S,2R)-1-C-(Indol-3-Yl)Glycerol 3-Phosphate D-Glyceraldehyde-3-Phosphate-Lyase | Indoleglycerol phosphate ⇌ indol + Glyceraldehyde3-phosphate | cytosol | 4.1.2.8, 4.2.1.20 | cur:cu1164 or cur:cu1163 | -
rxn30979_c: L-Serine hydro-lyase (adding indoleglycerol-phosphate) | L-Serine + indol → H2O + L-Tryptophan | cytosol | 4.2.1.122, 4.2.1.20 | cur:cu1164 or cur:cu1163 | -

Genes: rtg:NCTC13098_01601, cun:Cul210932_2191, cur:cu0134, mmes:MMSR116_04655, cur:cu0528, cua:CU7111_0944, cur:cu1164, cur:cu1163, cua:CU7111_0483, cur:cu0958, cur:cu1224, cur:cu1935, cua:CU7111_0943, cur:cu0955, cur:cu1165, daa:AKL17_1428, cua:CU7111_1219, cur:cu1167, cua:CU7111_0945